SRR9220139.asm1 (Gibbons-Lab/2021_microbiome_course_data): Exchange and demand reactions
Organism: an organism or community that the file does not name
441 reactions.

Boundary reactions, cytosol, leaves the system: 2-Octaprenyl-6-hydroxyphenol; P-Cresol; Aminoacetaldehyde; Heme O C49H56FeN4O5; Lipoate (protein bound); Siroheme.
Boundary reactions, extracellular space, both ways: (R)-Propane-1,2-diol; (S)-Propane-1,2-diol; 1,4-alpha-D-glucan; 1,5-Diaminopentane; 2',3'-Cyclic AMP; 2',3'-Cyclic CMP; 2',3'-Cyclic GMP; 2',3'-Cyclic UMP; 2,3-diaminopropionate; 2,5-diketo-D-gluconate; Meso-2,6-Diaminoheptanedioate; 2-Aminoethylphosphonate; 2-Dehydro-3-deoxy-D-gluconate; 2 Hydroxymethyl phenol; N 2 methyl 3 5 dinitrophenyl 4 methyl 3 5 dinitroaniline; D-Glycerate 2-phosphate; 3,4-Dihydroxyphenylacetaldehyde; N N bis 3 5 dinitrotolyl amine; 3 AMP; 3 CMP; Guanosine 3 phosphate; 3 Hydroxy 4 acetylthiobutanoic acid; 3-hydroxycinnamic acid; 3 Hydroxyphenylacetic acid C8H8O3; 3-(3-hydroxy-phenyl)propionate; 3-Methylbutanoic acid; 3-Oxoadipate; 3-Phospho-D-glycerate; 3 UMP; 4-Aminobutanoate; 4-aminobenzoyl-glutamate; 4-Amino-5-hydroxymethyl-2-methylpyrimidine; 4 Hydroxyphenylacetic acid C8H8O3; 4-Hydroxyphenylacetaldehyde; 4-Hydroxyphenylacetate; 4-Hydroxy-L-threonine; 5-Dehydro-D-gluconate; 5'-deoxyribose; 5-Methylthio-5-deoxy-D-ribulose 1-phosphate; 5-Methylthio-D-ribose; 6 Aminopenicillanic acid; 6 acetylthiohexanoic acid; L-alanine-D-glutamate-meso-2,6-diaminoheptanedioate-D-alanine; L-alanine-D-glutamate-meso-2,6-diaminoheptanedioate; L-alanine-D-glutamate; L-alanine-L-glutamate; Acetate; Acetoacetate; Acetaldehyde; N-Acetyl-D-galactosamine 1-phosphate; N-Acetyl-D-galactosamine; N-Acetyl-D-glucosamine 1-phosphate; N-Acetyl-D-glucosamine; N-Acetyl-D-mannosamine; N-Acetylmuramate; N-Acetylneuraminate; Cis-Aconitate; O-Acetyl-L-serine; R Acetoin; Adenine; Adenosine; Agmatine; Aminoimidazole-riboside; 2-Oxoglutarate; Beta-Alanine; Ala L asp L; Ala L glu L; Ala-L-Thr-L; D-Alanine; L-Alanine; Ala-Gln; Ala-His; Ala-Leu; D-Alanyl-D-alanine; L-alanylglycine; L alaninylhistidine; L alaninylleucine; L alaninylthreonine; L alaninyltryptophan; D-Allose; Allantoin; AMP; N-Acetyl-D-glucosamine(anhydrous)N-Acetylmuramic acid; D Arabinose; L-Arabinose; Arbutin; L-Arginine; L-Ascorbate; L-Asparagine; Arsenite; Arsenate; L-Aspartate; Butyrate (n-C4:0); Butanesulfonate; Butanesulfonate; Benzoate; Calcium; L-Carnosine; Cellobiose; Cys Gly; Choline; Choline sulfate; N,N'-diacetylchitobiose; Citrate; Chloride; CMP; CO2; Carbon monoxide; Co2+; Coprogen; Coprogen unloaded (no Fe(III)); Creatine cytosol; L-Carnitine; Cytosine; Crotonobetaine; Copper; Cu+; Hydrogen cyanide; Cyanate; D-Cysteine; L-Cysteine; Cytidine; Diacetylchitobiose; Deoxyadenosine; DAMP; Decanoate (n-C10:0); DCMP; Deoxycytidine; Dodecanoate (n-C12:0); DGMP; Deoxyguanosine; Dihydroxyacetone; DIMP C10H12N4O7P; Deoxyinosine; Dimethyl sulfide; Dimethyl sulfoxide; Dopamine; Deoxyribose; DTMP; DUMP; Deoxyuridine; 1-deoxy-D-xylulose; Enterochelin; Ethanolamine; Ethanesulfonate; Ethanesulfonate; Ethanol; D-Fructose 6-phosphate; Flavin adenine dinucleotide oxidized; Formaldehyde.
Boundary reactions, extracellular space, both ways: Fe2+; Iron (Fe3+); Fe(III)dicitrate; 2-3-dihydroxybenzoylserine trimer-Fe-III; Ferric 2,3-dihydroxybenzoylserine; Fe(III)hydroxamate; Fe(III)hydoxamate, unloaded; Ferrypyoverdine P putida KT2440 specific; Fe-enterobactin; Generic ferrioxamine-Fe-III; Ferroxamine minus Fe(3); FMN C17H19N4O9P; Folate; Formate; Formamide; D-Fructose; D-Fructuronate; L-Fucose; Fumarate; D-Glucose 1-phosphate; Sn-Glycero-3-phosphocholine; Sn-Glycero-3-phosphoethanolamine; Glycerophosphoglycerol; Sn-Glycero-3-phospho-1-inositol; Glycerophosphoserine; D-Glucose 6-phosphate; Alpha-D-Galactose 1-phosphate; Beta D-Galactose; D-Galactose; D Galactosamine C6H13NO5; D-Galactarate; D-Galactonate; L-Galactonate; D Galactarate; Galactitol; D-Galacturonate; D-Glucosamine 6-phosphate; D-Glucosamine; GDP; D-Glucose; Alpha D-glucose; D-Gluconate; D-Glucarate; D-Glucuronate 1-phosphate; D-Glucuronate; L-Glutamine; L-Glutamate; Beta-1,3/1,4-glucan (Barley, n=4, Glc beta1->3,4 Glc); Beta-1,3/1,4-glucan (Barley, n=6, Glc beta1->3,4 Glc); Gly asn L; Gly asp L; Gly-Cys; Glycine; Gly-Gln; Gly glu L; Gly-Leu; Gly-Met; Gly-Phe; Gly pro L C7H12N2O3; Gly-Tyr; D-Glyceraldehyde; Glycine betaine; Glycerol 2-phosphate; Glycerol 3-phosphate; (R)-Glycerate; Glycerol; Glycolate; L glycinylglutamine; L glycinylglutamate; Glycylglycine; Glycine-glycine-glutamine tripeptide; L Glycinylmethionine; Glycylphenylalanine; L glycinylserine; GMP; Guanosine; Oxidized glutathione; Reduced glutathione; GTP; Guanine; Hydrogen; Hydrogen peroxide; H2O; Hydrogen sulfide; H+; Hexadecanoate (n-C16:0); Hexadecenoate (n-C16:1); Hexanesulfonate; L-Histidine; L histidinylglycine; L histidinylhistidine; L-Homoserine; Heptanoate; Hydroquinone; Hexanoate (n-C6:0); Hypoxanthine; Isobutanol; Isocitrate; L-Idonate; L-Isoleucine; IMP; Indole; Myo-Inositol; Inosine; Isethionic acid; Iron bound extracellular staphyloferrin A; Iron bound extracellular staphyloferrin B; Isethionate; Potassium; D-Lactate; L-Lactate; Lactose; L-Leucine; Leucylleucine; Lipoate; Laminaribiose; Linoleic acid (all cis C18:2) n-6; L-Lysine; Lysine-glutamine-glycine tripeptide; L-Lyxose; M-Xylene; Alpha Methyl D glucoside; D-Malate; L-Malate; Maltose; Maltoheptaose; Maltohexaose; Maltopentaose; Maltotriose; Maltotetraose; D-Mannose 6-phosphate; D-Mannose; 2(alpha-D-Mannosyl)-D-glycerate; Beta Methylglucoside; Melibiose; Methanol; Met L ala L C8H16N2O3S; D-Methionine; L-Methionine; 1-O-methyl-Beta-D-glucuronate; L methionine R oxide; L Methionine S oxide; L-methionine-R-sulfoxide; L-Methionine Sulfoxide; Magnesium; Myo-Inositol hexakisphosphate; S-Methyl-L-methionine; Manganese; D-Mannitol; Molybdate.
Boundary reactions, extracellular space, both ways: Methanesulfonate; (2R,4S)-2-methyl-2,3,3,4-tetrahydroxytetrahydrofuran; Nitrous oxide; Nicotinate; Ammonium; NMN; Nitrite; Nitrate; Nitric oxide; Nonanoate; O2; Superoxide anion; Oxaloacetate; Octadecanoate (n-C18:0); Octadecenoate (n-C18:1); Octanoate (n-C8:0); D-Ornithine; L Ornithine; Ornithine; Orotate; P-methyltoluene; Phenylacetic acid; Phenylacetaldehyde; Phenylethyl alcohol; Phenethylamine; Penicillin G C16H18N2O4S; Pentanesulfonate; Phosphoenolpyruvate; L-Phenylalanine; 10 Phenyldecanoic acid; 7 Phenylheptanoic acid; 6 Phenylhexanoic acid; Protoheme; 9 Phenylnonanoic acid; 8 Phenyloctanoic acid; 5 phenylvaleric acid; Phosphate; (R)-Pantothenate; Propionate (n-C3:0); Propanal; Phosphonate; Diphosphate; Phenylpropanoate; Phosphonate; L-Proline; L-Prolinylglycine; Proline-histidine-glutamine tripeptide; O-Phospho-L-serine; Pseudouridine; Pentanoate; Putrescine; Petroselaidic acid; Pyridoxamine; Pyridoxal; Pyridoxine; Pyoverdine P putida specific; Pyruvate; Quinate; Alpha-D-Ribose 5-phosphate; Raffinose; D-Ribose; Riboflavin C17H20N4O6; L-Rhamnose; N Ribosylnicotinamide; Sulfur; Salicylate; Salmochelin-S4; Salmochelin-S4-Fe-III; Salicin; D-Sorbitol; Selenate; D-Serine; L-Serine; Serine-glutamine-glycine tripeptide; Siroheme; Shikimate; Selenite; Sulfite; Sulfate; Spermidine; Staphyloferrin A; Staphyloferrin B; Succinate; Sucrose; Sulfoacetate; Sulfoacetate; D-Tagatose; D-tartrate; L-tartrate; Taurine; Thiocyanate; Tetrathionate; Tagatose; Thiamin; L-Threonine; L-Threonine O-3-phosphate; Thymine; Thymidine; Trimethylamine; Trimethylamine N-oxide; 2 4 6 Trinitrotoluene; Toluene; Trehalose; L-Tryptophan; Thiosulfate; Tetradecanoate (n-C14:0); Tetradecenoate (n-C14:1); Trithionate; Tyramine; L-Tyrosine; Phosphotyrosine; UDP-N-acetyl-D-glucosamine; Undecaprenyl diphosphate; Undecaprenyl phosphate; UDP-N-acetyl-D-galactosamine; UDPglucose; UDPgalactose; UDP-D-glucuronate; UMP; Uracil; Urate; Urea; Uridine; Vaccenic acid; D Valine; L-Valine; Xanthine; Xanthosine 5'-phosphate; Xanthosine; Xylotriose; D-Xylose; Xylan (4 backbone units, 1 glcur side chain); Xylobiose; L-Xylulose; Zinc.